Exchange and demand reactions in an organism or community that the file does not name
Subsystem of SRR9205974.asm1 (Gibbons-Lab/2021_microbiome_course_data), a genome-scale metabolic model of an organism or community that the file does not name. It holds 291 reactions.

Boundary reactions, cytosol, leaves the system: P-Cresol; Aminoacetaldehyde; S-Adenosyl-4-methylthio-2-oxobutanoate; Lipoate (protein bound); Siroheme.

Boundary reactions, extracellular space, both ways: (S)-Propane-1,2-diol; 1,4-alpha-D-glucan; 1,5-Diaminopentane; 2,3-diaminopropionate; 2,5-diketo-D-gluconate; 2-Aminoethylphosphonate; 2-Dehydro-D-gluconate; N 2 methyl 3 5 dinitrophenyl 4 methyl 3 5 dinitroaniline; 2 methylpropanoic acid; 2-Phosphoglycolate; N N bis 3 5 dinitrotolyl amine; 3 AMP; 3 CMP; 3-Methylbutanoic acid; 3 methylbutanoic acid; 4-Aminobutanal; 4-Amino-5-hydroxymethyl-2-methylpyrimidine; 4-Hydroxy-benzyl alcohol; 4-Hydroxyphenylacetate; Trans 4 Hydroxy L proline; 4 Oxopentanoate; 5'-deoxyribose; L-alanine-D-glutamate; L-alanine-L-glutamate; Alpha L Arabinan; L-Cysteate; 3 hydroxyheptanoic acid; 3 Hydroxy 10 phenyldecanoic acid; 3 Hydroxy 7 phenylheptanoic acid; 3 Hydroxy 6 phenylhexanoic acid; 3 Hydroxy 9 phenylnonanoic acid; 3 Hydroxy 8 phenyloctanoic acid; 3 Hydroxy 5 phenylpentanoic acic; 4-aminobenzoate-glutamate; L Arabinitol; Acetate; Acetoacetate; Acetaldehyde; N-Acetyl-D-glucosamine; R Acetoin; Acetamide; Adenine; Ala L asp L; Ala L glu L; Ala-L-Thr-L; D-Alanine; L-Alanine; Ala-Gln; Ala-His; Ala-Leu; D-Alanyl-D-alanine; L-alanylglycine; N-Acetyl-D-glucosamine(anhydrous)N-Acetylmuramic acid; L-Arabinose; Alpha-L-Arabinan (3 subunits); Arbutin 6-phosphate; Arbutin; L-Arginine; L-Asparagine; L-Aspartate; Biotin; Butyrate (n-C4:0); Benzoate; Calcium; L-Carnosine; Cellobiose; Cys Gly; Choline; Choline sulfate; N,N'-diacetylchitobiose; Citrate; Chloride; Carboxymycobactin T (R=8 carbon, final carbon is carboxyl group); CO2; Carbon monoxide; Coenzyme A; Co2+; L-Carnitine; Copper; Hydrogen cyanide; L-Cysteine; 2,3-dihydroxybenzoate; DAMP; Decanoate (n-C10:0); DCMP; DGMP; DIMP C10H12N4O7P; Dimmer of D mannuronate; Deoxyribose; DTMP; DUMP; 1-deoxy-D-xylulose; Enterochelin; Formaldehyde; Fe2+; Iron (Fe3+); Fe(III)dicitrate; 2-3-dihydroxybenzoylserine trimer-Fe-III; Ferrypyoverdine P putida KT2440 specific; Fe-enterobactin; Folate; D-Fructose; L-Fucose; Fumarate; Sn-Glycero-3-phosphocholine; Glycerophosphoglycerol; Sn-Glycero-3-phospho-1-inositol; Glycerophosphoserine; Beta D-Galactose; D-Galactose; D-Galactarate; D-Galactonate; D Galactarate; Galactomannan(n=4 repeat units mannose, alpha-1,4 man); Galactomannan(n=6 repeat units mannose, alpha-1,4 man); Galactitol; D-Galacturonate; D-Glucosamine; Glycolaldehyde; D-Glucose; Glucomannan (n=4 repeat units, glc beta-1,4 man); Glucomannan (n=6 repeat units, glc beta-1,4 man); D Gluconate; D-Gluconate; D-Glucuronate; L-Glutamine; L-Glutamate; Beta-1,3/1,4-glucan (Barley, n=4, Glc beta1->3,4 Glc); Beta-1,3/1,4-glucan (Barley, n=6, Glc beta1->3,4 Glc); Glutarate; Gly asn L; Gly asp L; Gly-Cys; Glycine; Gly-Gln; Gly glu L; Gly-Leu; Gly-Met; Gly-Phe; Gly pro L C7H12N2O3; Gly-Tyr; D-Glyceraldehyde; Glycine betaine; Glycerol 2-phosphate; Glycerol 3-phosphate; Glycerol; Glycolate; Glycine-glycine-glutamine tripeptide; Oxidized glutathione; Reduced glutathione.

Boundary reactions, extracellular space, both ways: Guanine; Hydrogen; Hydrogen peroxide; H2O; Hydrogen sulfide; H+; Hydroxylamine; Bicarbonate; L-Histidine; Heptanoate; Hexanoate (n-C6:0); Isobutanol; L-Isoleucine; Indole; Myo-Inositol; Iron bound extracellular staphyloferrin A; Iron bound extracellular staphyloferrin B; Potassium; D-Lactate; L-Lactate; Lactose; L-Leucine; Lipoate; Laminaribiose; L-Lysine; Lysine-glutamine-glycine tripeptide; L-Lyxose; 4-methylphenol; M-Xylene; D-Malate; L-Malate; Maltose; Maltoheptaose; Maltohexaose; D-Mannose; Mannotetraose; Methanol; Met L ala L C8H16N2O3S; D-Methionine; L-Methionine; 1-O-methyl-Beta-D-glucuronate; L methionine R oxide; L Methionine S oxide; L-methionine-R-sulfoxide; L-Methionine Sulfoxide; Magnesium; Manganese; D-Mannitol; Molybdate; Methanesulfonate; Nitrogen; Ammonium; Nitrite; Nitrate; Nitric oxide; O2; Octanoate (n-C8:0); L Ornithine; Ornithine; Oxalate; P-methyltoluene; Phenylacetaldehyde; Phenylethyl alcohol; Phenethylamine; L-Phenylalanine; 10 Phenyldecanoic acid; 7 Phenylheptanoic acid; 6 Phenylhexanoic acid; Protoheme; 9 Phenylnonanoic acid; 8 Phenyloctanoic acid; 5 phenylvaleric acid; Phosphate; Pimelate; Propionate (n-C3:0); Phosphonate; Diphosphate; L-Proline; L-Prolinylglycine; Proline-histidine-glutamine tripeptide; Pentanoate; Putrescine; Pyoverdine P putida specific; Raffinose; D-Ribose; Riboflavin C17H20N4O6; L-Rhamnose; Sulfur; Salicylate; Salmochelin-S2-Fe-III; Salmochelin-S4; Salmochelin-S4-Fe-III; Salmochelin-SX; D-Sorbitol; Selenate; D-Serine; L-Serine; Serine-glutamine-glycine tripeptide; Siroheme; Selenite; Sulfite; Sulfate; Spermidine; Staphyloferrin A; Staphyloferrin B; Succinate; Sucrose; D-tartrate; Taurine; Thiocyanate; Tetrathionate; Thiamin; L-Threonine; Thymine; Trimmer of D mannuronate; 2 4 6 Trinitrotoluene; Toluene; Trehalose; L-Tryptophan; Thiosulfate; L-Tyrosine; UDP-N-acetyl-D-glucosamine; Undecaprenyl diphosphate; Undecaprenyl phosphate; Uracil; Urate; Urea; L-Valine; Xanthine; Xanthosine 5'-phosphate; Xylotriose; D-Xylose; Xylan (4 backbone units, 1 glcur side chain); Xylan (8 backbone units, 2 glcur side chain); Xylobiose; Zinc.